Styrene degradation in Alteromonas macleodii (strain Balearic Sea AD45)
Subsystem of Path2Models BMID000000142323, a genome-scale metabolic model of Alteromonas macleodii (strain Balearic Sea AD45). It holds 4 reactions and 3 genes.
The model assigns no subsystems; reactions are grouped by the KEGG pathway of their KEGG reaction, so a group may be only a fragment of its pathway. Arrows are two-way because the pipeline did not curate directions.

reaction | equation | compartment | EC | gene rule | PMID
MNXR2959_i: Homogentisate:oxygen 1,2-oxidoreductase (decyclizing) | H(+) + 4-maleylacetoacetate ⇌ homogentisate + dioxygen | intracellular | 1.13.11.5 | AMBAS45_07385 | -
MNXR2339_i: 4-fumarylacetoacetate fumarylhydrolase | H2O + 4-fumarylacetoacetate(2-) ⇌ H(+) + acetoacetate + fumarate(2-) | intracellular | 3.7.1.2 | AMBAS45_05375 | -
MNXR706_i: 2-phenylacetamide amidohydrolase | H(+) + H2O + 2-phenylacetamide ⇌ H(+) + NH4(+) + phenylacetate | intracellular | 3.5.1.4 | AMBAS45_19065 | -
MNXR55043_i: R05551 | H2O + acrylamide ⇌ acrylate + NH4(+) | intracellular | 3.5.1.4, 3.5.1.49 | AMBAS45_19065 | -